A KEGG organism pathway
Organism: Acanthamoeba castellanii (Eukaryotes > Protists > Amoebozoa > Acanthamoeba) (part 5 of 8)
The steps and any description are KEGG's general ones. This genome's genes are matched to them by orthology.

Further reactions
LL-2,6-Diaminoheptanedioate <=> meso-2,6-Diaminoheptanedioate (R02735, EC 5.1.1.7). Catalysed by diaminopimelate epimerase: ACA1_099960.
D-Xylulose <=> D-Xylulose 5-phosphate. ATP + D-Xylulose <=> ADP + D-Xylulose 5-phosphate (R01639, EC 2.7.1.17). Catalysed by xylulokinase: ACA1_366600.
L-Homoserine <=> O-Phospho-L-homoserine. ATP + L-Homoserine <=> ADP + O-Phospho-L-homoserine (R01771, EC 2.7.1.39). Catalysed by homoserine kinase: ACA1_360060.
L-Cystathionine <=> L-Homocysteine. L-Cystathionine + H2O <=> L-Homocysteine + Ammonia + Pyruvate (R01286, EC 4.4.1.13). Catalysed by kynurenine---oxoglutarate transaminase / cysteine-S-conjugate beta-lyase / glutamine---phenylpyruvate transaminase: ACA1_112320, ACA1_112450.
L-Homocysteine <=> L-Methionine. 5-Methyltetrahydrofolate + L-Homocysteine <=> Tetrahydrofolate + L-Methionine (R00946, EC 2.1.1.13). Catalysed by 5-methyltetrahydrofolate--homocysteine methyltransferase: ACA1_063510.
L-Homocysteine <=> L-Methionine. 5-Methyltetrahydropteroyltri-L-glutamate + L-Homocysteine <=> Tetrahydropteroyltri-L-glutamate + L-Methionine (R04405, EC 2.1.1.14). Catalysed by 5-methyltetrahydropteroyltriglutamate--homocysteine methyltransferase: ACA1_214640.
Cob(II)yrinate a,c diamide <=> Adenosyl cobyrinate a,c diamide. 2 ATP + 2 Cob(II)yrinate a,c diamide + [Reduced NADPH---hemoprotein reductase] <=> 2 Triphosphate + 2 Adenosyl cobyrinate a,c diamide + [Oxidized NADPH---hemoprotein reductase] (R12184, EC 2.5.1.17). Catalysed by cob(I)alamin adenosyltransferase: ACA1_001520, ACA1_187780.
(GlcNAc)3 (Man)5 (Asn)1 <=> (GlcNAc)3 (Man)3 (Asn)1. G00013 + 2 H2O <=> G00014 + 2 alpha-D-Mannose (R05984, EC 3.2.1.114). Catalysed by alpha-mannosidase II: ACA1_068820.
(GlcNAc)4 (Man)3 (Asn)1 <=> (GlcNAc)5 (Man)3 (Asn)1. UDP-N-acetyl-D-glucosamine + G00015 <=> UDP + G00019 (R05986, EC 2.4.1.144). Catalysed by beta-1,4-mannosyl-glycoprotein beta-1,4-N-acetylglucosaminyltransferase: ACA1_206310.
(GlcA)2 (GlcN)1 (GlcNAc)1 (S)2 <=> (GlcA)2 (GlcNAc)2 (S)2. Acetyl-CoA + G13037 <=> CoA + G13038 (R07815, EC 2.3.1.78). Catalysed by heparan-alpha-glucosaminide N-acetyltransferase: ACA1_028160.
(GlcA)2 (GlcNAc)2 (S)2 <=> (GlcA)2 (GlcNAc)1 (S)2. G13038 + H2O <=> G13039 + N-Acetyl-D-glucosamine (R07816, EC 3.2.1.50). Catalysed by alpha-N-acetylglucosaminidase: ACA1_184590, ACA1_184600, ACA1_316750, ACA1_385860.
(GlcA)2 (GlcNAc)1 (S)1 <=> (GlcA)1 (GlcNAc)1 (S)1. G13040 + H2O <=> G09660 + D-Glucuronate (R07818, EC 3.2.1.31). Catalysed by beta-glucuronidase: ACA1_089330, ACA1_089760.
(3S)-3-Hydroxyadipyl-CoA <=> 3-Oxoadipyl-CoA. (3S)-3-Hydroxyadipyl-CoA + NAD+ <=> 3-Oxoadipyl-CoA + NADH + H+ (R06941, EC 1.1.1.157). Catalysed by 3-hydroxybutyryl-CoA dehydrogenase: ACA1_384840.
Coproporphyrinogen III <=> Coproporphyrin III. Coproporphyrinogen III + 3 Oxygen <=> Coproporphyrin III + 3 Hydrogen peroxide (R04178, EC 1.3.3.15). Catalysed by protoporphyrinogen/coproporphyrinogen III oxidase: ACA1_115400.
3,4-Dihydroxy-5-polyprenylbenzoate <=> 3-Methoxy-4-hydroxy-5-polyprenylbenzoate. 3,4-Dihydroxy-5-polyprenylbenzoate + S-Adenosyl-L-methionine <=> 3-Methoxy-4-hydroxy-5-polyprenylbenzoate + S-Adenosyl-L-homocysteine (R08771, EC 2.1.1.114). Catalysed by polyprenyldihydroxybenzoate methyltransferase / 3-demethylubiquinol 3-O-methyltransferase: ACA1_117250.
3-Methoxy-4-hydroxy-5-polyprenylbenzoate <=> 2-Polyprenyl-6-methoxyphenol. 3-Methoxy-4-hydroxy-5-polyprenylbenzoate <=> 2-Polyprenyl-6-methoxyphenol + CO2 (R08772, EC 4.1.1.130). Catalysed by 4-hydroxy-3-methoxy-5-polyprenylbenzoate decarboxylase: ACA1_371770.
2-Polyprenyl-3-methyl-5-hydroxy-6-methoxy-1,4-benzoquinone <=> Ubiquinone. 2-Polyprenyl-3-methyl-5-hydroxy-6-methoxy-1,4-benzoquinone + S-Adenosyl-L-methionine <=> Ubiquinone + S-Adenosyl-L-homocysteine (R08781, EC 2.1.1.64). Catalysed by polyprenyldihydroxybenzoate methyltransferase / 3-demethylubiquinol 3-O-methyltransferase: ACA1_117250.
Pyruvate <=> L-Alanine. L-Alanine + 2-Oxoglutarate <=> Pyruvate + L-Glutamate (R00258, EC 2.6.1.2). Catalysed by alanine transaminase: ACA1_174630, ACA1_307500.
N-Acetyl-L-citrulline <=> L-Citrulline. N-Acetyl-L-citrulline + H2O <=> Acetate + L-Citrulline (R09107, EC 3.5.1.16). Catalysed by acetylornithine deacetylase: ACA1_232800, ACA1_272580.
Pantetheine 4'-phosphate <=> Dephospho-CoA. ATP + Pantetheine 4'-phosphate <=> Diphosphate + Dephospho-CoA (R03035, EC 2.7.7.3). Catalysed by pantetheine-phosphate adenylyltransferase: ACA1_091640.
7,8-Dihydroneopterin 3'-triphosphate <=> 6-Carboxy-5,6,7,8-tetrahydropterin. 7,8-Dihydroneopterin 3'-triphosphate + H2O <=> 6-Carboxy-5,6,7,8-tetrahydropterin + Acetaldehyde + Triphosphate (R09959, EC 4.1.2.50). Catalysed by 6-pyruvoyltetrahydropterin/6-carboxytetrahydropterin synthase: ACA1_071710.
Acetate <=> Acetyl-CoA. ATP + Acetate + CoA <=> AMP + Diphosphate + Acetyl-CoA (R00235, EC 6.2.1.1). Catalysed by acetyl-CoA synthetase: ACA1_287370.
5,10-Methylenetetrahydrofolate <=> 5-Methyltetrahydrofolate. 5-Methyltetrahydrofolate + NAD+ <=> 5,10-Methylenetetrahydrofolate + NADH + H+ (R07168, EC 1.5.1.54). Catalysed by methylenetetrahydrofolate reductase (NADH): ACA1_267230.
2-Oxo-3-hydroxy-4-phosphobutanoate <=> O-Phospho-4-hydroxy-L-threonine. O-Phospho-4-hydroxy-L-threonine + 2-Oxoglutarate <=> 2-Oxo-3-hydroxy-4-phosphobutanoate + L-Glutamate (R05085, EC 2.6.1.52). Catalysed by phosphoserine aminotransferase: ACA1_220660.
Pyridoxine phosphate <=> Pyridoxal phosphate. Pyridoxine phosphate + Oxygen <=> Hydrogen peroxide + Pyridoxal phosphate (R00278, EC 1.4.3.5). Catalysed by pyridoxamine 5'-phosphate oxidase: ACA1_257320.
Thiamin monophosphate <=> Thiamine. Thiamin monophosphate + H2O <=> Thiamine + Orthophosphate (R02135, EC 3.1.3.1, 3.1.3.100). Catalysed by alkaline phosphatase: ACA1_194910, ACA1_373910; thiamine phosphate phosphatase / amino-HMP aminohydrolase: ACA1_400180.
Thiamine <=> Thiamin diphosphate. ATP + Thiamine <=> AMP + Thiamin diphosphate (R00619, EC 2.7.6.2). Catalysed by thiamine pyrophosphokinase: ACA1_050760, ACA1_225950.
2-trans,6-trans-Farnesal <=> Farnesoic acid. 2-trans,6-trans-Farnesal + NAD+ + H2O <=> Farnesoic acid + NADH + H+ (R08146, EC 1.2.1.3). Catalysed by aldehyde dehydrogenase (NAD+): ACA1_012270, ACA1_049990, ACA1_173970, ACA1_280650.
[Protein]-L-serine + UDP-N-acetyl-D-galactosamine <=> Tn antigen. UDP-N-acetyl-D-galactosamine + [Protein]-L-serine <=> UDP + Tn antigen (R05907, EC 2.4.1.41). Catalysed by polypeptide N-acetylgalactosaminyltransferase: ACA1_295980.
(S)-Malate <=> Glyoxylate. (S)-Malate + CoA <=> Acetyl-CoA + H2O + Glyoxylate (R00472, EC 2.3.3.9). Catalysed by malate synthase: ACA1_201370, ACA1_360150.
L-Threonine <=> 2-Oxobutanoate. L-Threonine <=> 2-Oxobutanoate + Ammonia (R00996, EC 4.3.1.19). Catalysed by L-serine/L-threonine ammonia-lyase: ACA1_154220.
(Gal)1 (GlcNAc)2 (S)1 <=> (Gal)1 (GlcNAc)1 (S)1. G13074 + H2O <=> G01391 + N-Acetyl-D-glucosamine (R07809, EC 3.2.1.52). Catalysed by hexosaminidase: ACA1_218390, ACA1_318090, ACA1_360350.
(Gal)1 (GlcNAc)2 (S)2 <=> (Gal)1 (GlcNAc)1 (S)1. G13073 + H2O <=> G01391 + N-Acetyl-D-glucosamine 6-sulfate (R07810, EC 3.2.1.52). Catalysed by hexosaminidase: ACA1_218390, ACA1_318090, ACA1_360350.
L-Cystathionine <=> L-Cysteine. L-Cystathionine + H2O <=> L-Cysteine + Ammonia + 2-Oxobutanoate (R01001, EC 4.4.1.1). Catalysed by cystathionine gamma-lyase: ACA1_192020.
7,8-Dihydroneopterin 3'-triphosphate <=> 6-Pyruvoyltetrahydropterin. 7,8-Dihydroneopterin 3'-triphosphate <=> 6-Pyruvoyltetrahydropterin + Triphosphate (R04286, EC 4.2.3.12). Catalysed by 6-pyruvoyltetrahydropterin/6-carboxytetrahydropterin synthase: ACA1_071710.
Ammonia <=> L-Glutamine. ATP + L-Glutamate + Ammonia <=> ADP + Orthophosphate + L-Glutamine (R00253, EC 6.3.1.2). Catalysed by glutamine synthetase: ACA1_037020, ACA1_110450.
(2R)-3-Sulfolactate <=> 3-Sulfopyruvate. (2R)-3-Sulfolactate + NAD+ <=> 3-Sulfopyruvate + NADH + H+ (R07136, EC 1.1.1.37). Catalysed by malate dehydrogenase: ACA1_152960; malate dehydrogenase: ACA1_166070, ACA1_220710.
N-Acetylornithine <=> L-Ornithine. N-Acetylornithine + H2O <=> Acetate + L-Ornithine (R00669, EC 3.5.1.14, 3.5.1.16). Catalysed by acetylornithine deacetylase: ACA1_232800, ACA1_272580; aminoacylase: ACA1_156080.
O-Phospho-L-homoserine <=> L-Threonine. O-Phospho-L-homoserine + H2O <=> L-Threonine + Orthophosphate (R01466, EC 4.2.3.1). Catalysed by threonine synthase: ACA1_360070.
D-4'-Phosphopantothenate <=> (R)-4'-Phosphopantothenoyl-L-cysteine. ATP + D-4'-Phosphopantothenate + L-Cysteine <=> AMP + Diphosphate + (R)-4'-Phosphopantothenoyl-L-cysteine (R04230, EC 6.3.2.51). Catalysed by phosphopantothenate---cysteine ligase (ATP): ACA1_230520.
Dephospho-CoA <=> CoA. ATP + Dephospho-CoA <=> ADP + CoA (R00130, EC 2.7.1.24). Catalysed by dephospho-CoA kinase: ACA1_390770.
(Glc)3 (GlcNAc)2 (Man)9 (Asn)1 <=> (Glc)2 (GlcNAc)2 (Man)9 (Asn)1. H2O + G00009 <=> beta-D-Glucose + G00171 (R05979, EC 3.2.1.106). Catalysed by mannosyl-oligosaccharide glucosidase: ACA1_098260.
(GlcNAc)2 (Man)8 (Asn)1 <=> (GlcNAc)2 (Man)5 (Asn)1. G10694 + 3 H2O <=> G00012 + 3 D-Mannose (R12479, EC 3.2.1.113). Catalysed by mannosyl-oligosaccharide alpha-1,2-mannosidase: ACA1_111550, ACA1_275660.
Molybdopterin <=> Adenylated molybdopterin. ATP + Molybdopterin <=> Diphosphate + Adenylated molybdopterin (R09726, EC 2.7.7.75). Catalysed by gephyrin: ACA1_113920.
Adenylated molybdopterin <=> Molybdoenzyme molybdenum cofactor. Adenylated molybdopterin + Molybdate <=> Molybdoenzyme molybdenum cofactor + AMP + H2O (R09735, EC 2.10.1.1). Catalysed by gephyrin: ACA1_113920.
L-Serine <=> Pyruvate. L-Serine <=> Pyruvate + Ammonia (R00220, EC 4.3.1.17, 4.3.1.19). Catalysed by L-serine/L-threonine ammonia-lyase: ACA1_154220.
N-Acetyl-alpha-D-galactosamine 1-phosphate <=> UDP-N-acetyl-D-galactosamine. UTP + N-Acetyl-alpha-D-galactosamine 1-phosphate <=> Diphosphate + UDP-N-acetyl-D-galactosamine (R10183, EC 2.7.7.83). Catalysed by UDP-N-acetylglucosamine/UDP-N-acetylgalactosamine diphosphorylase: ACA1_256620.
Testosterone <=> Dihydrotestosterone. Dihydrotestosterone + NADP+ <=> Testosterone + NADPH + H+ (R02497, EC 1.3.1.22). Catalysed by 3-oxo-5-alpha-steroid 4-dehydrogenase 3 / polyprenol reductase: ACA1_096750.
1D-myo-Inositol 1,3,4-trisphosphate <=> D-myo-Inositol 3,4-bisphosphate. 1D-myo-Inositol 1,3,4-trisphosphate + H2O <=> D-myo-Inositol 3,4-bisphosphate + Orthophosphate (R03427, EC 3.1.3.57). Catalysed by 3'(2'), 5'-bisphosphate nucleotidase / inositol polyphosphate 1-phosphatase: ACA1_328760.
1D-myo-Inositol 3-phosphate <=> myo-Inositol. 1D-myo-Inositol 3-phosphate + H2O <=> myo-Inositol + Orthophosphate (R01187, EC 3.1.3.25). Catalysed by inositol-phosphate phosphatase / L-galactose 1-phosphate phosphatase: ACA1_065900, ACA1_149190.
(S)-Malate <=> Pyruvate + CO2. (S)-Malate + NADP+ <=> Pyruvate + CO2 + NADPH + H+ (R00216, EC 1.1.1.40). Catalysed by malate dehydrogenase (oxaloacetate-decarboxylating)(NADP+): ACA1_295880.
Sulfate <=> Adenylyl sulfate. ATP + Sulfate <=> Diphosphate + Adenylyl sulfate (R00529, EC 2.7.7.4). Catalysed by sulfate adenylyltransferase: ACA1_383580.
Adenylyl sulfate <=> 3'-Phosphoadenylyl sulfate. ATP + Adenylyl sulfate <=> ADP + 3'-Phosphoadenylyl sulfate (R00509, EC 2.7.1.25). Catalysed by adenylylsulfate kinase: ACA1_361160.
Sulfite <=> Hydrogen sulfide. Hydrogen sulfide + 3 NADP+ + 3 H2O <=> Sulfite + 3 NADPH + 3 H+ (R00858, EC 1.8.1.2). Catalysed by sulfite reductase (NADPH) flavoprotein alpha-component: ACA1_309620.
[Lipoyl-carrier protein E2]-N6-octanoyl-L-lysine <=> Enzyme N6-(dihydrolipoyl)lysine. [Lipoyl-carrier protein E2]-N6-octanoyl-L-lysine + [Fe-S] cluster scaffold protein carrying a [4Fe-4S]2+ cluster + 2 S-Adenosyl-L-methionine + 2 Reduced [2Fe-2S] ferredoxin + 8 H+ <=> Enzyme N6-(dihydrolipoyl)lysine + [Fe-S] cluster scaffold protein + 2 Hydrogen sulfide + 4 Fe2+ + 2 L-Methionine + 2 5'-Deoxyadenosine + 2 Oxidized [2Fe-2S] ferredoxin (R12423, EC 2.8.1.8). Catalysed by lipoyl synthase: ACA1_055650.
2,5-Dioxopentanoate <=> 2-Oxoglutarate. 2,5-Dioxopentanoate + NADP+ + H2O <=> 2-Oxoglutarate + NADPH + H+ (R00264, EC 1.2.1.3). Catalysed by aldehyde dehydrogenase (NAD+): ACA1_012270, ACA1_049990, ACA1_173970, ACA1_280650.
(S)-1-Pyrroline-5-carboxylate <=> L-Proline. L-Proline + NAD+ <=> (S)-1-Pyrroline-5-carboxylate + NADH + H+ (R01248, EC 1.5.1.2). Catalysed by pyrroline-5-carboxylate reductase: ACA1_116930.
5-(2-Hydroxyethyl)-4-methylthiazole <=> 4-Methyl-5-(2-phosphooxyethyl)thiazole. ATP + 5-(2-Hydroxyethyl)-4-methylthiazole <=> ADP + 4-Methyl-5-(2-phosphooxyethyl)thiazole (R04448, EC 2.7.1.50). Catalysed by thiamine-phosphate diphosphorylase / hydroxyethylthiazole kinase: ACA1_061790.
4-Amino-5-hydroxymethyl-2-methylpyrimidine diphosphate + 4-Methyl-5-(2-phosphooxyethyl)thiazole <=> Thiamin monophosphate. 4-Amino-5-hydroxymethyl-2-methylpyrimidine diphosphate + 4-Methyl-5-(2-phosphooxyethyl)thiazole <=> Diphosphate + Thiamin monophosphate (R03223, EC 2.5.1.3). Catalysed by thiamine-phosphate diphosphorylase / hydroxyethylthiazole kinase: ACA1_061790.
3-Phosphonooxypyruvate <=> O-Phospho-L-serine. O-Phospho-L-serine + 2-Oxoglutarate <=> 3-Phosphonooxypyruvate + L-Glutamate (R04173, EC 2.6.1.52). Catalysed by phosphoserine aminotransferase: ACA1_220660.
Phenylpyruvate <=> L-Phenylalanine. L-Phenylalanine + 2-Oxoglutarate <=> Phenylpyruvate + L-Glutamate (R00694, EC 2.6.1.1, 2.6.1.5, 2.6.1.9). Catalysed by tyrosine aminotransferase: ACA1_382280; histidinol-phosphate aminotransferase: ACA1_184770; aspartate aminotransferase, cytoplasmic: ACA1_155560, ACA1_350820; aspartate aminotransferase, mitochondrial: ACA1_119240, ACA1_276210.
(Gal)2 (GlcA)1 (GlcNAc)1 (Xyl)1 (Ser)1 <=> (Gal)2 (GlcA)2 (GlcNAc)1 (Xyl)1 (Ser)1. UDP-D-glucuronate + G00162 <=> UDP + G00163 (R05935, EC 2.4.1.225). Catalysed by glucuronyl/N-acetylglucosaminyl transferase EXT1: ACA1_335890, ACA1_393390.
Phosphatidylserine <=> Phosphatidylethanolamine. Phosphatidylserine <=> Phosphatidylethanolamine + CO2 (R02055, EC 4.1.1.65). Catalysed by phosphatidylserine decarboxylase: ACA1_295150, ACA1_396170.
Betaine <=> N,N-Dimethylglycine. Betaine + L-Homocysteine <=> N,N-Dimethylglycine + L-Methionine (R02821, EC 2.1.1.5). Catalysed by betaine-homocysteine S-methyltransferase: ACA1_155280.
UDP-glucuronate <=> UDP-D-xylose. UDP-glucuronate <=> UDP-D-xylose + CO2 (R01384, EC 4.1.1.35). Catalysed by UDP-glucuronate decarboxylase: ACA1_070030.
myo-Inositol <=> D-Glucuronate. myo-Inositol + Oxygen <=> D-Glucuronate + H2O (R01184, EC 1.13.99.1). Catalysed by inositol oxygenase: ACA1_031960.
N-Acetyl-D-glucosamine <=> N-Acetyl-D-glucosamine 6-phosphate. ATP + N-Acetyl-D-glucosamine <=> ADP + N-Acetyl-D-glucosamine 6-phosphate (R01201, EC 2.7.1.59). Catalysed by N-acetylglucosamine kinase: ACA1_154210.
O-Acetyl-L-serine + Hydrogen sulfide <=> L-Cysteine. O-Acetyl-L-serine + Hydrogen sulfide <=> L-Cysteine + Acetate (R00897, EC 2.5.1.47). Catalysed by cysteine synthase: ACA1_074410, ACA1_183070.
GDP-4-dehydro-6-deoxy-D-mannose <=> GDP-L-fucose. GDP-L-fucose + NADP+ <=> GDP-4-dehydro-6-deoxy-D-mannose + NADPH + H+ (R05692, EC 1.1.1.271). Catalysed by GDP-L-fucose synthase: ACA1_118490, ACA1_118600.
Hexadecanoic acid <=> Palmitoyl-CoA. ATP + Hexadecanoic acid + CoA <=> AMP + Palmitoyl-CoA + Diphosphate (R01280, EC 6.2.1.3). Catalysed by long-chain-fatty-acid---CoA ligase: ACA1_020780, ACA1_038530, ACA1_043260, ACA1_078990, ACA1_130850, ACA1_165820.
Ubiquinone + NADH + H+ => Ubiquinol + NAD+. Ubiquinone + NADH + H+ + 4 H+ <=> Ubiquinol + NAD+ + 4 H+ (R11945, EC 7.1.1.2). Catalysed by NADH dehydrogenase (ubiquinone) Fe-S protein 7: ACA1_040850; NADH dehydrogenase (ubiquinone) flavoprotein 1: ACA1_096330; NADH dehydrogenase (ubiquinone) flavoprotein 2: ACA1_292780.
Ubiquinone + Succinate <=> Ubiquinol + Fumarate (R13223, EC 1.3.5.1). Catalysed by succinate dehydrogenase (ubiquinone) iron-sulfur subunit: ACA1_165250.
D-Ribose 5-phosphate <=> 5-Phospho-alpha-D-ribose 1-diphosphate. ATP + D-Ribose 5-phosphate <=> AMP + 5-Phospho-alpha-D-ribose 1-diphosphate (R01049, EC 2.7.6.1). Catalysed by ribose-phosphate pyrophosphokinase: ACA1_271340, ACA1_280600.
(Glc)3 (GlcNAc)2 (Man)9 (PP-Dol)1 + Protein asparagine <=> Dolichyl diphosphate + (Glc)3 (GlcNAc)2 (Man)9 (Asn)1. Protein asparagine + G00008 <=> Dolichyl diphosphate + G00009 (R05976, EC 2.4.99.18). Catalysed by dolichyl-diphosphooligosaccharide---protein glycosyltransferase subunit 4: ACA1_188520; dolichyl-diphosphooligosaccharide---protein glycosyltransferase: ACA1_169070; dolichyl-diphosphooligosaccharide---protein glycosyltransferase subunit 2 (ribophorin II): ACA1_265460; dolichyl-diphosphooligosaccharide---protein glycosyltransferase subunit DAD1/OST2: ACA1_153660.
ADP + Orthophosphate <=> ATP + H2O. ATP + H2O <=> ADP + Orthophosphate (R00086, EC 3.6.1.15). Catalysed by nucleoside-triphosphatase: ACA1_129220.
D-Ribose 5-phosphate + D-Glyceraldehyde 3-phosphate + L-Glutamine <=> Pyridoxal phosphate. D-Ribose 5-phosphate + D-Glyceraldehyde 3-phosphate + L-Glutamine <=> Pyridoxal phosphate + L-Glutamate + 3 H2O + Orthophosphate (R10089, EC 4.3.3.6). Catalysed by pyridoxal 5'-phosphate synthase pdxS subunit: ACA1_232380; pyridoxal 5'-phosphate synthase pdxT subunit: ACA1_232390.
Malonyl-[acyl-carrier protein] + Hexadecanoyl-[acp] <=> 3-Oxostearoyl-[acp]. Hexadecanoyl-[acp] + Malonyl-[acyl-carrier protein] <=> 3-Oxostearoyl-[acp] + Acyl-carrier protein + CO2 (R07762, EC 2.3.1.199). Catalysed by elongation of very long chain fatty acids protein 6: ACA1_128530, ACA1_207820, ACA1_307890.
3-Oxostearoyl-[acp] <=> (3R)-3-Hydroxyoctadecanoyl-[acyl-carrier protein]. 3-Oxostearoyl-[acp] + NADPH + H+ <=> (3R)-3-Hydroxyoctadecanoyl-[acyl-carrier protein] + NADP+ (R07763, EC 1.1.1.100). Catalysed by 3-oxoacyl-[acyl-carrier protein] reductase: ACA1_050390, ACA1_222720.
Octanoic acid <=> [Lipoyl-carrier protein E2]-N6-octanoyl-L-lysine. ATP + Octanoic acid + Lipoyl-carrier protein E2 <=> [Lipoyl-carrier protein E2]-N6-octanoyl-L-lysine + AMP + Diphosphate (R12429, EC 6.3.1.20). Catalysed by lipoate---protein ligase: ACA1_116630.
Hexadecanoic acid <=> Palmitoyl-CoA. Palmitoyl-CoA + H2O <=> CoA + Hexadecanoic acid (R01274, EC 3.1.2.22). Catalysed by palmitoyl-protein thioesterase: ACA1_038980, ACA1_265280, ACA1_265510, ACA1_364620.
Palmitoyl-CoA + Retinol <=> CoA + Retinyl palmitate (R02367, EC 2.3.1.76). Catalysed by diacylglycerol O-acyltransferase 1: ACA1_112640, ACA1_151370.
Retinol <=> Retinal. Retinol + NAD+ <=> Retinal + NADH + H+ (R02124, EC 1.1.1.1). Catalysed by alcohol dehydrogenase, propanol-preferring: ACA1_244790.
Links Retinol and Retinyl ester. Acyl-CoA + Retinol <=> CoA + Retinyl ester (R02366, EC 2.3.1.76). Catalysed by diacylglycerol O-acyltransferase 1: ACA1_112640, ACA1_151370.
11-cis-Retinol <=> 11-cis-Retinyl palmitate. Palmitoyl-CoA + 11-cis-Retinol <=> CoA + 11-cis-Retinyl palmitate (R08381, EC 2.3.1.76). Catalysed by diacylglycerol O-acyltransferase 1: ACA1_112640, ACA1_151370.
CoA <=> Acyl-carrier protein. CoA + Apo-[acyl-carrier protein] <=> Adenosine 3',5'-bisphosphate + Acyl-carrier protein (R01625, EC 2.7.8.-). Catalysed by 4'-phosphopantetheinyl transferase: ACA1_038310.
Acetyl-CoA <=> Malonyl-CoA. Malonyl-CoA <=> Acetyl-CoA + CO2 (R00233, EC 4.1.1.9). Catalysed by malonyl-CoA decarboxylase: ACA1_197450.
Malonyl-CoA <=> Very-long-chain 3-oxoacyl-CoA. Very-long-chain acyl-CoA + Malonyl-CoA <=> Very-long-chain 3-oxoacyl-CoA + CO2 + CoA (R10825, EC 2.3.1.199). Catalysed by elongation of very long chain fatty acids protein 6: ACA1_128530, ACA1_207820, ACA1_307890; elongation of very long chain fatty acids protein 4: ACA1_167040.
Acetoacetyl-CoA <=> Acetoacetate. Succinyl-CoA + Acetoacetate <=> Succinate + Acetoacetyl-CoA (R00410, EC 2.8.3.5). Catalysed by 3-oxoacid CoA-transferase: ACA1_164100.
Acetoacetyl-CoA <=> (S)-3-Hydroxybutanoyl-CoA. (S)-3-Hydroxybutanoyl-CoA + NADP+ <=> Acetoacetyl-CoA + NADPH + H+ (R01976, EC 1.1.1.157). Catalysed by 3-hydroxybutyryl-CoA dehydrogenase: ACA1_384840.
Episterol <=> 5,7,24(28)-Ergostatrienol. Episterol + 2 Ferrocytochrome b5 + Oxygen + 2 H+ <=> 5,7,24(28)-Ergostatrienol + 2 Ferricytochrome b5 + 2 H2O (R07505). Catalysed by Delta7-sterol 5-desaturase: ACA1_035520.
3-Oxopropanoate <=> beta-Alanine. beta-Alanine + 2-Oxoglutarate <=> 3-Oxopropanoate + L-Glutamate (R00908, EC 2.6.1.19). Catalysed by 4-aminobutyrate aminotransferase: ACA1_076240; 4-aminobutyrate aminotransferase / (S)-3-amino-2-methylpropionate transaminase: ACA1_321730.
Propanoyl-CoA <=> 2-Methylacetoacetyl-CoA. Propanoyl-CoA + Acetyl-CoA <=> CoA + 2-Methylacetoacetyl-CoA (R00927, EC 2.3.1.16). Catalysed by acetyl-CoA acyltransferase 1: ACA1_066060, ACA1_128560, ACA1_389700.
Propanoyl-CoA <=> Enzyme N6-(S-propyldihydrolipoyl)lysine. Propanoyl-CoA + Enzyme N6-(dihydrolipoyl)lysine <=> CoA + Enzyme N6-(S-propyldihydrolipoyl)lysine (R10998, EC 2.3.1.168). Catalysed by 2-oxoisovalerate dehydrogenase E2 component (dihydrolipoyl transacylase): ACA1_295800.
L-Glutamate <=> L-Glutamine. L-Glutamine + H2O <=> L-Glutamate + Ammonia (R00256, EC 3.5.1.2, 6.3.5.5). Catalysed by glutaminase: ACA1_132660; carbamoyl-phosphate synthase / aspartate carbamoyltransferase / dihydroorotase: ACA1_267180.
2-Oxoglutaramate <=> 2-Oxoglutarate. 2-Oxoglutaramate + H2O <=> 2-Oxoglutarate + Ammonia (R00269, EC 3.5.1.3). Catalysed by omega-amidase: ACA1_343140.
L-Glutamate <=> (S)-1-Pyrroline-5-carboxylate. (S)-1-Pyrroline-5-carboxylate + NAD+ + 2 H2O <=> L-Glutamate + NADH + H+ (R00707, EC 1.2.1.88). Catalysed by 1-pyrroline-5-carboxylate dehydrogenase: ACA1_224360.
2-Oxoglutarate <=> L-Glutamate. L-Glutamate + NAD+ + H2O <=> 2-Oxoglutarate + Ammonia + NADH + H+ (R00243, EC 1.4.1.2, 1.4.1.3). Catalysed by glutamate dehydrogenase (NAD(P)+): ACA1_376730; glutamate dehydrogenase: ACA1_039660.
Glyoxylate <=> Glycolate. Glycolate + NADP+ <=> Glyoxylate + NADPH + H+ (R00465, EC 1.1.1.79). Catalysed by glyoxylate/hydroxypyruvate reductase: ACA1_144110.
(4R)-4-Hydroxy-2-oxoglutarate <=> L-erythro-4-Hydroxyglutamate. L-erythro-4-Hydroxyglutamate + 2-Oxoglutarate <=> (4R)-4-Hydroxy-2-oxoglutarate + L-Glutamate (R05052, EC 2.6.1.1). Catalysed by aspartate aminotransferase, cytoplasmic: ACA1_155560, ACA1_350820; aspartate aminotransferase, mitochondrial: ACA1_119240, ACA1_276210.
L-erythro-4-Hydroxyglutamate <=> L-1-Pyrroline-3-hydroxy-5-carboxylate. L-1-Pyrroline-3-hydroxy-5-carboxylate + NAD+ + 2 H2O <=> L-erythro-4-Hydroxyglutamate + NADH + H+ (R04444, EC 1.2.1.88). Catalysed by 1-pyrroline-5-carboxylate dehydrogenase: ACA1_224360.
L-erythro-4-Hydroxyglutamate <=> L-1-Pyrroline-3-hydroxy-5-carboxylate. L-1-Pyrroline-3-hydroxy-5-carboxylate + NADP+ + 2 H2O <=> L-erythro-4-Hydroxyglutamate + NADPH + H+ (R04445, EC 1.2.1.88). Catalysed by 1-pyrroline-5-carboxylate dehydrogenase: ACA1_224360.
L-erythro-4-Hydroxyglutamate <=> L-4-Hydroxyglutamate semialdehyde. L-erythro-4-Hydroxyglutamate + NADH + H+ <=> L-4-Hydroxyglutamate semialdehyde + NAD+ + H2O (R05051, EC 1.2.1.88). Catalysed by 1-pyrroline-5-carboxylate dehydrogenase: ACA1_224360.
L-Serine + Glyoxylate <=> Glycine + Hydroxypyruvate. L-Serine + Pyruvate <=> Hydroxypyruvate + L-Alanine (R00585, EC 2.6.1.51). Catalysed by alanine-glyoxylate transaminase / serine-glyoxylate transaminase / serine-pyruvate transaminase: ACA1_037190, ACA1_076990.
Pyridoxine <=> Pyridoxine phosphate. ATP + Pyridoxine <=> ADP + Pyridoxine phosphate (R01909, EC 2.7.1.35). Catalysed by pyridoxine kinase: ACA1_376300.
Pyridoxine <=> Pyridoxine phosphate. Pyridoxine + Orthophosphate <=> Pyridoxine phosphate + H2O (R01911, EC 3.1.3.74). Catalysed by pyridoxal phosphate phosphatase PHOSPHO2: ACA1_274900.
Glycine <=> L-2-Amino-3-oxobutanoic acid. Acetyl-CoA + Glycine <=> CoA + L-2-Amino-3-oxobutanoic acid (R00371, EC 2.3.1.29). Catalysed by glycine C-acetyltransferase: ACA1_360960.
L-Threonine <=> L-2-Amino-3-oxobutanoic acid. L-Threonine + NAD+ <=> L-2-Amino-3-oxobutanoic acid + NADH + H+ (R01465, EC 1.1.1.103). Catalysed by threonine 3-dehydrogenase: ACA1_396200.
Acetate <=> Acetyl adenylate. ATP + Acetate <=> Diphosphate + Acetyl adenylate (R00316, EC 6.2.1.1). Catalysed by acetyl-CoA synthetase: ACA1_287370.
Acetyl adenylate <=> Acetyl-CoA. Acetyl adenylate + CoA <=> AMP + Acetyl-CoA (R00236, EC 6.2.1.1). Catalysed by acetyl-CoA synthetase: ACA1_287370.
Acetaldehyde <=> Acetate. Acetaldehyde + NAD+ + H2O <=> Acetate + NADH + H+ (R00710, EC 1.2.1.3). Catalysed by aldehyde dehydrogenase (NAD+): ACA1_012270, ACA1_049990, ACA1_173970, ACA1_280650; aldehyde dehydrogenase family 7 member A1: ACA1_164050.
(R)-Lactate <=> Methylglyoxal. (R)-Lactate <=> Methylglyoxal + H2O (R09796, EC 4.2.1.130). Catalysed by D-lactate dehydratase: ACA1_080640, ACA1_357050.
Acetyl phosphate <=> Acetate. Acetyl phosphate + H2O <=> Acetate + Orthophosphate (R00317, EC 3.6.1.7). Catalysed by acylphosphatase: ACA1_091900.
Pyruvate <=> Acetyl-CoA. Pyruvate + CoA + NAD+ <=> Acetyl-CoA + CO2 + NADH + H+ (R00209, EC 1.2.1.104). Catalysed by pyruvate dehydrogenase E1 component subunit beta: ACA1_095900; dihydrolipoyl dehydrogenase: ACA1_068670; pyruvate dehydrogenase E2 component (dihydrolipoyllysine-residue acetyltransferase): ACA1_142390.
Pyruvate <=> (R)-Lactate. (R)-Lactate + Acceptor <=> Pyruvate + Reduced acceptor (R00297, EC 1.1.99.6). Catalysed by D-lactate dehydrogenase: ACA1_064330.
Pyruvate <=> (R)-Lactate. (R)-Lactate + NAD+ <=> Pyruvate + NADH + H+ (R00704, EC 1.1.1.28). Catalysed by D-lactate dehydrogenase: ACA1_183510.
Pyruvate <=> L-Cysteine. L-Cysteine + H2O <=> Hydrogen sulfide + Pyruvate + Ammonia (R00782, EC 4.4.1.1, 4.4.1.13). Catalysed by kynurenine---oxoglutarate transaminase / cysteine-S-conjugate beta-lyase / glutamine---phenylpyruvate transaminase: ACA1_112320, ACA1_112450; cystathionine gamma-lyase: ACA1_192020.
L-Cystine <=> Thiocysteine. L-Cystine + H2O <=> Pyruvate + Ammonia + Thiocysteine (R02408, EC 4.4.1.1, 4.4.1.13). Catalysed by kynurenine---oxoglutarate transaminase / cysteine-S-conjugate beta-lyase / glutamine---phenylpyruvate transaminase: ACA1_112320, ACA1_112450; cystathionine gamma-lyase: ACA1_192020.
L-Cysteate <=> 3-Sulfopyruvate. L-Cysteate + 2-Oxoglutarate <=> 3-Sulfopyruvate + L-Glutamate (R02433, EC 2.6.1.1). Catalysed by aspartate aminotransferase, cytoplasmic: ACA1_155560, ACA1_350820; aspartate aminotransferase, mitochondrial: ACA1_119240, ACA1_276210.
Pyruvate <=> Mercaptopyruvate. Mercaptopyruvate + Thioredoxin <=> Hydrogen sulfide + Pyruvate + Thioredoxin disulfide (R03105, EC 2.8.1.2). Catalysed by thiosulfate/3-mercaptopyruvate sulfurtransferase: ACA1_234110, ACA1_264440.
D-Cysteine <=> Pyruvate. D-Cysteine + H2O <=> Hydrogen sulfide + Ammonia + Pyruvate (R01874, EC 4.4.1.15). Catalysed by D-cysteine desulfhydrase: ACA1_117080.
3-Sulfinylpyruvate <=> 3-Sulfino-L-alanine. 3-Sulfino-L-alanine + 2-Oxoglutarate <=> 3-Sulfinylpyruvate + L-Glutamate (R02619, EC 2.6.1.1). Catalysed by aspartate aminotransferase, cytoplasmic: ACA1_155560, ACA1_350820; aspartate aminotransferase, mitochondrial: ACA1_119240, ACA1_276210.
3-Sulfino-L-alanine <=> L-Cysteine. L-Cysteine + Oxygen <=> 3-Sulfino-L-alanine (R00893, EC 1.13.11.20). Catalysed by cysteine dioxygenase: ACA1_288020.
L-Cysteine + [Enzyme]-cysteine <=> [Enzyme]-S-sulfanylcysteine. [Enzyme]-cysteine + L-Cysteine <=> [Enzyme]-S-sulfanylcysteine + L-Alanine (R07460, EC 2.8.1.7). Catalysed by cysteine desulfurase: ACA1_053880.
3-Sulfino-L-alanine <=> Hypotaurine. 3-Sulfino-L-alanine <=> Hypotaurine + CO2 (R02466, EC 4.1.1.15). Catalysed by glutamate decarboxylase: ACA1_321970, ACA1_400020.
Taurine <=> L-Cysteate. L-Cysteate <=> Taurine + CO2 (R01682, EC 4.1.1.15). Catalysed by glutamate decarboxylase: ACA1_321970, ACA1_400020.
Mercaptopyruvate <=> L-Cysteine. L-Cysteine + 2-Oxoglutarate <=> Mercaptopyruvate + Glutamate (R00896, EC 2.6.1.1). Catalysed by aspartate aminotransferase, cytoplasmic: ACA1_155560, ACA1_350820; aspartate aminotransferase, mitochondrial: ACA1_119240, ACA1_276210.
Phosphoenolpyruvate <=> Pyruvate. Nucleoside triphosphate + Pyruvate <=> NDP + Phosphoenolpyruvate (R02320, EC 2.7.1.40). Catalysed by pyruvate kinase: ACA1_284230.
2-Oxoglutarate <=> Succinyl-CoA. 2-Oxoglutarate + CoA + NAD+ <=> Succinyl-CoA + CO2 + NADH + H+ (R08549, EC 1.2.1.105). Catalysed by 2-oxoglutarate dehydrogenase E1 component: ACA1_268920; dihydrolipoyl dehydrogenase: ACA1_068670; 2-oxoglutarate dehydrogenase E2 component (dihydrolipoamide succinyltransferase): ACA1_320830.
D-Glutamate <=> D-Glutamine. D-Glutamine + H2O <=> D-Glutamate + Ammonia (R01579, EC 3.5.1.2). Catalysed by glutaminase: ACA1_132660.
trans,trans-Farnesyl diphosphate <=> Squalene. 2 trans,trans-Farnesyl diphosphate + NADPH + H+ <=> Squalene + 2 Diphosphate + NADP+ (R06223, EC 2.5.1.21). Catalysed by farnesyl-diphosphate farnesyltransferase: ACA1_089030.
Lanosterol <=> 4,4-Dimethyl-5alpha-cholesta-8,14,24-trien-3beta-ol. Lanosterol + 6 Reduced ferredoxin + 6 H+ + 3 Oxygen <=> 4,4-Dimethyl-5alpha-cholesta-8,14,24-trien-3beta-ol + Formate + 6 Oxidized ferredoxin + 4 H2O (R12323, EC 1.14.15.36). Catalysed by sterol 14alpha-demethylase: ACA1_372720.
Zymosterol <=> 5alpha-Cholesta-7,24-dien-3beta-ol (R04804, EC 5.3.3.5). Catalysed by cholestenol Delta-isomerase: ACA1_282370.
5'-Methylthioadenosine <=> 5'-S-Methyl-5'-thioinosine. 5'-Methylthioadenosine + H2O <=> 5'-S-Methyl-5'-thioinosine + Ammonia (R09660, EC 3.5.4.31). Catalysed by 5-methylthioadenosine/S-adenosylhomocysteine deaminase: ACA1_220090.

Name of this pathway: Metabolic pathways - Acanthamoeba castellanii
KEGG pathway acan01100
